AGORA2 Escherichia coli P0304816 11: Starch and sucrose metabolism
Organism: Escherichia coli P0304816 11
20 reactions and 15 genes.

1. Amylomaltase (maltotriose) (AMALT1), EC 2.4.1.25
   Maltose + maltotriose => D-glucose + Maltotetraose  (cytosol)
   Genes: ECP030481611_RS20790

2. Maltose phosphorylase (MLTP4), EC 2.4.1.8
   Maltose + hydrogenphosphate <=> beta D-Glucose 1-phosphate + D-glucose  (cytosol)
   Genes: ECP030481611_RS09960 and ECP030481611_RS09960

3. alpha,alpha-Trehalose:orthophosphate beta-D-glucosyltransferase (TREGLUDR2), EC 2.4.1.64
   hydrogenphosphate + Trehalose <=> beta D-Glucose 1-phosphate + D-glucose  (cytosol)
   Genes: ECP030481611_RS09960 and ECP030481611_RS09960

4. Amylomaltase (maltotetraose) (AMALT2), EC 2.4.1.25
   Maltose + Maltotetraose => D-glucose + maltopentaose  (cytosol)
   Genes: ECP030481611_RS20790

5. Amylomaltase (maltopentaose) (AMALT3), EC 2.4.1.25
   Maltose + maltopentaose => D-glucose + Maltohexaose  (cytosol)
   Genes: ECP030481611_RS20790

6. Amylomaltase (maltohexaose) (AMALT4), EC 2.4.1.25
   Maltose + Maltohexaose => D-glucose + maltoheptaose  (cytosol)
   Genes: ECP030481611_RS20790

7. Maltodextrin phosphorylase (maltoheptaose) (MLTP3), EC 2.4.1.1
   maltoheptaose + hydrogenphosphate <=> D-Glucose 1-phosphate + Maltohexaose  (cytosol)
   Genes: ECP030481611_RS20795

8. Maltodextrin phosphorylase (maltopentaose) (MLTP1), EC 2.4.1.1
   maltopentaose + hydrogenphosphate <=> D-Glucose 1-phosphate + Maltotetraose  (cytosol)
   Genes: ECP030481611_RS20795

9. Maltodextrin phosphorylase (maltohexaose) (MLTP2), EC 2.4.1.1
   Maltohexaose + hydrogenphosphate <=> D-Glucose 1-phosphate + maltopentaose  (cytosol)
   Genes: ECP030481611_RS20795

10. 1,4-beta-D-Glucan glucohydrolase, reversible (BGLAr), EC 3.2.1.21
   cellobiose + Water <=> 2 beta D-glucose  (cytosol)
   Genes: ECP030481611_RS14080 or ECP030481611_RS14225

11. glycogen synthase (ADPGlc) (GLCS1), EC 2.4.1.21
   ADP alpha-D-glucoside(2-) => ADP + Glycogen + proton  (cytosol)
   Genes: ECP030481611_RS20865

12. glycogen phosphorylase (GLCP)
   Glycogen + hydrogenphosphate => D-Glucose 1-phosphate  (cytosol)
   Genes: ECP030481611_RS20795 or ECP030481611_RS20860

13. Alpha-Glucosidase (MALT), EC 3.2.1.20
   Water + Maltose => 2 D-glucose  (cytosol)
   Genes: ECP030481611_RS04380

14. maltose-6-phosphate hydrolase (MALT6PH), EC 3.2.1.122
   Water + Maltose 6-phosphate => D-Glucose 6-phosphate + D-glucose  (cytosol)

15. alpha,alpha-trehalose-phosphate synthase (UDP-forming) (TRE6PS), EC 2.4.1.15
   D-Glucose 6-phosphate + UDPglucose => proton + alpha,alpha-Trehalose 6-phosphate + UDP  (cytosol)
   Genes: ECP030481611_RS12860

16. trehalose-6-phosphate hydrolase (TRE6PH), EC 3.2.1.93
   Water + alpha,alpha-Trehalose 6-phosphate => D-Glucose 6-phosphate + D-glucose  (cytosol)
   Genes: ECP030481611_RS25085

17. trehalose-phosphatase (TRE6PP), EC 3.1.3.12
   Water + alpha,alpha-Trehalose 6-phosphate => hydrogenphosphate + Trehalose  (cytosol)
   Genes: ECP030481611_RS12865

18. Alpha, Alpha-Trehalase (TREH), EC 3.2.1.28
   Water + Trehalose => 2 D-glucose  (cytosol)
   Genes: ECP030481611_RS09260 or ECP030481611_RS21345

19. maltose O-acetyltransferase (MALTATr), EC 2.3.1.79
   Acetyl-CoA + Maltose <=> Acetyl-maltose + Coenzyme A  (cytosol)
   Genes: ECP030481611_RS04680

20. UDPglucose Pyrophosphohydrolase (UDPGP), EC 3.6.1.45, 3.6.1.8, 3.6.1.9
   Water + UDPglucose => D-Glucose 1-phosphate + 2 proton + UMP  (cytosol)
   Genes: ECP030481611_RS04790

Genes: ECP030481611_RS20790, ECP030481611_RS14080, ECP030481611_RS14225, ECP030481611_RS20795, ECP030481611_RS20860, ECP030481611_RS20865, ECP030481611_RS04380, ECP030481611_RS04680, ECP030481611_RS09960, ECP030481611_RS25085, ECP030481611_RS12865, ECP030481611_RS12860, ECP030481611_RS09260, ECP030481611_RS21345, ECP030481611_RS04790